A KEGG organism pathway
Organism: Candidatus Mycobacterium methanotrophicum (Prokaryotes > Bacteria > Actinomycetota > Mycobacterium)
The steps and any description are KEGG's general ones. This genome's genes are matched to them by orthology.
Only part of this genome's gene assignments is listed here.

Reactions
  Butane => 1-Butanol. Butane + NADH + H+ + Oxygen <=> 1-Butanol + NAD+ + H2O (R11448, EC 1.14.13.230). Catalysed by butane monooxygenase alpha subunit: M5I08_04105.

This pathway is Degradation of aromatic compounds - Candidatus Mycobacterium methanotrophicum.
KEGG pathway mmeh01220
Class: Pathway map

Microorganisms are known to be capable of degrading diverse chemical substances including man-made chemicals in the environment that are mostly aromatic compounds. This diagram illustrates combination patterns of reaction modules for biodegradation of aromatic compounds, consisting of three main types of ring dihydroxylation modules, followed by meta- or ortho-cleavage modules, together with an optional preprocessing module for converting methyl group to carboxyl group on the aromatic ring.
